Urea cycle in Eubacterium siraeum V10Sc8a
Subsystem of AGORA2 Eubacterium siraeum V10Sc8a, a genome-scale metabolic model of Eubacterium siraeum V10Sc8a, version 2.01. It holds 6 reactions and 6 genes.

1. N-acetylglutamate synthase (ACGS), EC 2.3.1.1
   Acetyl-CoA + L-glutamate => N-acetyl-L-glutamate(2-) + Coenzyme A + proton  (cytosol)
   Genes: 717961.3.1000.peg or 717961.3.1642_19_1.peg or 717961.3.1642_19_1.peg
   MetaNetX MNXR30582

2. Acetylornithine deacetylase, reversible (ACODAr), EC 3.5.1.14, 3.5.1.16
   N(2)-acetyl-L-ornithine + Water <=> Acetate + Ornithine  (cytosol)
   Genes: 717961.3.1644.peg
   MetaNetX MNXR30607

3. ornithine carbamoyltransferase (OCBT), EC 2.1.3.3
   Carbamoyl phosphate + Ornithine <=> L-citrulline + proton + hydrogenphosphate  (cytosol)
   Genes: 717961.3.1645_21.peg
   MetaNetX MNXR51003

4. N-acetyl-g-glutamyl-phosphate reductase (AGPR), EC 1.2.1.38
   2-acetamido-5-oxopentanoate + Nicotinamide adenine dinucleotide phosphate + hydrogenphosphate <=> N-acetyl-L-gamma-glutamyl phosphate(3-) + proton + Nicotinamide adenine dinucleotide phosphate - reduced  (cytosol)
   Genes: 717961.3.1643.peg
   MetaNetX MNXR571

5. L-Glutamate 5-Semialdehyde Dehydratase (Spontaneous) (G5SADs)
   L-Glutamate 5-semialdehyde => 1-Pyrroline-5-carboxylate + Water + proton  (cytosol)
   Rhea 28237; KEGG R03314; MetaNetX MNXR99897

6. Spermidine Synthase (SPMS), EC 2.5.1.16
   S-Adenosylmethioninamine + Putrescine => 5-Methylthioadenosine + proton + Spermidine  (cytosol)
   Genes: ES1_06410
   KEGG R01920; MetaNetX MNXR95860

Genes: 717961.3.1000.peg, 717961.3.1642_19_1.peg, 717961.3.1644.peg, 717961.3.1643.peg, 717961.3.1645_21.peg, ES1_06410